Cell wall biosynthesis in Clostridium perfringens ATCC 13124
Subsystem of AGORA2 Clostridium perfringens ATCC 13124, a genome-scale metabolic model of Clostridium perfringens ATCC 13124, version 2.01. It holds 51 reactions and 24 genes.

1. R07384
   CMP + 2 H+ + Plasmenylethanolamine <-> 1-Alkenyl-2-acylglycerol + CDP-ethanolamine(1-)  (cytosol)
   Genes: g.203.peg.1410

2. CDP-glycerol polyglycerophosphate glycerophosphotransferase
   N-Acetyl-beta-D-mannosaminyl-1,4-N-acetyl-D- glucosaminyldiphosphoundecaprenol + 45 CDPglycerol <-> 45 CMP + 45 H+ + Prenol-45n teichoic acid  (cytosol)

3. D-alanine-polyphosphoribitol ligase
   45 D-alanine + 45 ATP + Prenol-45n teichoic acid -> 45 AMP + 45 H2O + 45 Diphosphate + Prenol-45n teichoic acid-alanine substituted  (cytosol)

4. Teichoic acid D-alanine substituted export
   Peptidoglycan polymer (n-1 subunits) + Prenol-45n teichoic acid-alanine substituted <-> glycerol teichoic acid (n=45), linked, D-ala substituted + Undecaprenyl phosphate  (cytosol)
   Genes: g.203.peg.1775 and (g.203.peg.1311 or g.203.peg.1265)

5. UDP-N-acetylglucosamine:undecaprenylphosphate N-acetylglucosamine -1-phosphate transferase, EC 2.7.8.33
   UDP-N-acetyl-alpha-D-glucosamine(2-) + Undecaprenyl phosphate -> UMP + Undecaprenyl diphospho N-acetyl-glucosamine  (cytosol)
   Genes: g.203.peg.840

6. Minor teichoic acid synthesis (n=30)
   H2O + 30 UDP-N-acetyl-D-galactosamine(2-) + 30 UDPglucose <-> minor teichoic acid (acetylgalactosamine glucose phosphate, n=30) + 30 UDP + 30 UMP  (cytosol)

7. phospho-N-acetylmuramoyl-pentapeptide-transferase (gamma-glutamate), EC 2.7.8.13
   UDP-N-acetylmuramoyl-L-alanyl-gamma-D-glutamyl-L-lysyl-D-alanyl-D-alanine + Undecaprenyl phosphate -> Undecaprenyl-diphospho-N-acetylmuramoyl-L-alanyl-gamma-D-glutamyl-L-lysyl-D-alanyl-D-alanine + UMP  (cytosol)
   Genes: g.203.peg.1410

8. UDP-N-acetylglucosamine-N-acetylmuramyl-(pentapeptide)pyrophosphoryl-undecaprenol N-acetylglucosamine transferase, EC 2.4.1.227
   Undecaprenyl-diphospho-N-acetylmuramoyl-L-alanyl-gamma-D-glutamyl-L-lysyl-D-alanyl-D-alanine + UDP-N-acetyl-alpha-D-glucosamine(2-) -> H+ + Undecaprenyl-diphospho-N-acetylmuramoyl-(N-acetylglucosamine)-L-alanyl-gamma-D-glutamyl-L-lysyl-D-alanyl-D-alanine + UDP  (cytosol)
   Genes: g.203.peg.1068

9. phospho-N-acetylmuramoyl-pentapeptide-transferase (meso-2,6-diaminopimelate), EC 2.7.8.13
   Undecaprenyl phosphate + UDP-N-acetylmuramoyl-L-alanyl-D-glutamyl-meso-2,6-diaminopimeloyl-D-alanyl-D-alanine -> Undecaprenyl-diphospho-N-acetylmuramoyl-L-alanyl-D-glutamyl-meso-2,6-diaminopimeloyl-D-alanyl-D-alanine + UMP  (cytosol)
   Genes: g.203.peg.1410

10. UDP-N-acetylglucosamine-N-acetylmuramyl-(pentapeptide)pyrophosphoryl-undecaprenol N-acetylglucosamine transferase, EC 2.4.1.227
   UDP-N-acetyl-alpha-D-glucosamine(2-) + Undecaprenyl-diphospho-N-acetylmuramoyl-L-alanyl-D-glutamyl-meso-2,6-diaminopimeloyl-D-alanyl-D-alanine -> H+ + Undecaprenyl-diphospho-N-acetylmuramoyl-(N-acetylglucosamine)-L-ala-D-glu-meso-2,6-diaminopimeloyl-D-ala-D-ala + UDP  (cytosol)
   Genes: g.203.peg.1068

11. Peptidoglycan subunit synthesis
   Peptidoglycan polymer (n-1 subunits) + H+ + Undecaprenyl-diphospho-N-acetylmuramoyl-(N-acetylglucosamine)-L-ala-D-glu-meso-2,6-diaminopimeloyl-D-ala-D-ala -> Peptidoglycan polymer (n subunits) + CO2 + Undecaprenyl diphosphate  (cytosol)
   Genes: g.203.peg.1318

12. undecaprenyl-diphosphatase, EC 3.6.1.27
   H2O + Undecaprenyl diphosphate -> H+ + phosphate + Undecaprenyl phosphate  (cytosol)
   Genes: g.203.peg.879

13. Teichoic acid glucose substituted export
   Peptidoglycan polymer (n-1 subunits) + Prenol-45n teichoic acid-glucose substituted <-> glycerol teichoic acid (n=45), linked, glucose substituted + Undecaprenyl phosphate  (cytosol)
   Genes: (g.203.peg.1265 or g.203.peg.1311) and g.203.peg.1775

14. Teichoic acid unsubstituted export
   Peptidoglycan polymer (n-1 subunits) + Prenol-45n teichoic acid <-> glycerol teichoic acid (n=45), linked, unsubstituted + Undecaprenyl phosphate  (cytosol)
   Genes: (g.203.peg.1265 or g.203.peg.1311) and g.203.peg.1775

15. Polyglycerol-phosphate alpha-glucosyltransferase
   Prenol-45n teichoic acid + 45 UDPglucose <-> 45 H+ + Prenol-45n teichoic acid-glucose substituted + 45 UDP  (cytosol)

16. Ethanolamine ammonia-lyase, EC 4.3.1.7
   Ethanolamine -> Acetaldehyde + Ammonium  (cytosol)
   Genes: g.203.peg.2012 or g.203.peg.2415 or g.203.peg.102

17. Ethanolamine phosphorylase, EC 4.99.1.-
   Ethanolamine + phosphate -> (2-Aminoethyl)phosphonate + Hydrogen peroxide  (cytosol)
   Genes: g.203.peg.248 or g.203.peg.430

18. glucosamine-1-phosphate N-acetyltransferase, EC 2.3.1.157
   Acetyl-CoA + D-Glucosamine 1-phosphate -> N-Acetyl-D-glucosamine 1-phosphate + CoA + H+  (cytosol)
   Genes: 195103.1.2694_5_4.peg

19. Hexadecanoyl(palmitoyl)-glycerol-3-phosphate O-acyltransferase
   Glycerol 3-phosphate + fa6coa,Iso-C16:0 CoA Isohexadecanoyl-CoA <-> 1-hexadecanoyl-sn-glycerol 3-phosphate + CoA  (cytosol)
   Genes: unknown gene and g.203.peg.1159

20. isoheptadecanoyl-UDP-glucosyltransferase (monoglucosyl)
   1,2-Diisoheptadecanoyl-sn-glycerol + UDPglucose <-> H+ + Monoglucosyl-1,2 diisoheptadecanoylglycerol + UDP  (cytosol)

21. isoheptadecanoyl-UDP-glucosyltransferase (diglucosyl)
   Monoglucosyl-1,2 diisoheptadecanoylglycerol + UDPglucose <-> Diglucosyl-1,2 diisoheptadecanoylglycerol + H+ + UDP  (cytosol)

22. isoheptadecanoyl-lipoteichoic acid synthesis (n=24), linked, unsubstituted, EC 2.7.8.12
   24 CDPglycerol + Diglucosyl-1,2 diisoheptadecanoylglycerol <-> 24 CMP + 24 H+ + Isoheptadecanoyllipoteichoic acid (n=24), linked, unsubstituted  (cytosol)

23. Isoheptadecanoyl-lipoteichoic acid synthesis n=24 linked glucose substituted
   Isoheptadecanoyllipoteichoic acid (n=24), linked, unsubstituted + 24 UDPglucose <-> 24 H+ + Isoheptadecanoyllipoteichoic acid (n=24), linked, glucose substituted + 24 UDP  (cytosol)

24. Isoheptadecanoyl-lipoteichoic acid synthesis n=24 unlinked D-alanine substituted
   24 D-alanine + 24 ATP + Isoheptadecanoyllipoteichoic acid (n=24), linked, unsubstituted -> 24 AMP + 24 H2O + Isoheptadecanoyllipoteichoic acid (n=24), linked, D-alanine substituted + 24 Diphosphate  (cytosol)

25. isoheptadecanoyl-lipoteichoic acid synthesis (n=24), linked, N-acetylglucosamine substituted, EC 2.7.8.-
   Isoheptadecanoyllipoteichoic acid (n=24), linked, unsubstituted + 24 UDP-N-acetyl-alpha-D-glucosamine(2-) <-> 24 H+ + Isoheptadecanoyllipoteichoic acid (n=24), linked, N-acetyl-D-glucosamine + 24 UDP  (cytosol)
   Genes: g.203.peg.840

26. phosphoglucosamine mutase, EC 5.4.2.10
   D-Glucosamine 1-phosphate <-> D-Glucosamine 6-phosphate  (cytosol)
   Genes: 195103.1.2531_3.peg

27. Stearoyl-glycerol-3-phosphate O-acyltransferase
   Glycerol 3-phosphate + Stearoyl-CoA (n-C18:0CoA) -> 1-octadecanoyl-sn-glycerol 3-phosphate + CoA  (cytosol)
   Genes: g.203.peg.1159 and unknown gene

28. Stearoyl-UDP-glucosyltransferase monoglucosyl
   1,2-Diacyl-sn-glycerol (dioctadecanoyl, n-C18:0) + UDPglucose -> H+ + Monoglucosyl-1,2 distearoylglycerol + UDP  (cytosol)

29. Stearoyl-UDP-glucosyltransferase diglucosyl
   Monoglucosyl-1,2 distearoylglycerol + UDPglucose -> Diglucosyl-1,2 distearoylglycerol + H+ + UDP  (cytosol)

30. stearoyl-lipoteichoic acid synthesis (n=24), linked, unsubstituted, EC 2.7.8.12
   24 CDPglycerol + Diglucosyl-1,2 distearoylglycerol <-> 24 CMP + 24 H+ + Stearoyllipoteichoic acid (n=24), linked, unsubstituted  (cytosol)

31. Stearoyl-lipoteichoic acsd synthesis n=24 linked glucose substituted
   Stearoyllipoteichoic acid (n=24), linked, unsubstituted + 24 UDPglucose <-> 24 H+ + Stearoyllipoteichoic acid (n=24), linked, glucose substituted + 24 UDP  (cytosol)

32. Stearoyl-lipoteichoic acid synthesis n=24 unlinked D-alanine substituted
   24 D-alanine + 24 ATP + Stearoyllipoteichoic acid (n=24), linked, unsubstituted -> 24 AMP + 24 H2O + 24 Diphosphate + Stearoyllipoteichoic acid (n=24), linked, D-alanine substituted  (cytosol)

33. stearoyl-lipoteichoic acid synthesis (n=24), linked, N-acetylglucosamine substituted, EC 2.7.8.-
   Stearoyllipoteichoic acid (n=24), linked, unsubstituted + 24 UDP-N-acetyl-alpha-D-glucosamine(2-) <-> 24 H+ + Stearoyllipoteichoic acid (n=24), linked, N-acetyl-D-glucosamine + 24 UDP  (cytosol)
   Genes: g.203.peg.840

34. Tetradecanoyl-CoA(myristoyl)-glycerol-3-phosphate O-acyltransferase
   Glycerol 3-phosphate + Tetradecanoyl-CoA (n-C14:0CoA) <-> 1-tetradecanoyl-sn-glycerol 3-phosphate + CoA  (cytosol)
   Genes: unknown gene and g.203.peg.1159

35. DTDP-4-Dehydrorhamnose 3, 5-Epimerase, EC 5.1.3.13
   dTDP-4-dehydro-6-deoxy-alpha-D-glucose(2-) -> dTDP-4-dehydro-6-deoxy-L-mannose(2-)  (cytosol)
   Genes: g.203.peg.2702 or g.203.peg.2765

36. anteisoheptadecanoyl-lipoteichoic acid synthesis (n=24), linked, unsubstituted, EC 2.7.8.12
   24 CDPglycerol + Diglucosyl-1,2 dianteisoheptadecanoylglycerol <-> Anteisoheptadecanoyllipoteichoic acid (n=24), linked, unsubstituted + 24 CMP + 24 H+  (cytosol)

37. Anteisoheptadecanoyl-lipoteichoic acid synthesis n=24 linked glucose substituted
   Anteisoheptadecanoyllipoteichoic acid (n=24), linked, unsubstituted + 24 UDPglucose <-> Anteisoheptadecanoyllipoteichoic acid (n=24), linked, glucose substituted + 24 H+ + 24 UDP  (cytosol)

38. Anteisoheptadecanoyl-lipoteichoic acid synthesis n=24 unlinked D-alanine substituted
   Anteisoheptadecanoyllipoteichoic acid (n=24), linked, unsubstituted + 24 D-alanine + 24 ATP -> Anteisoheptadecanoyllipoteichoic acid (n=24), linked, D-alanine substituted + 24 AMP + 24 H2O + 24 Diphosphate  (cytosol)

39. anteisoheptadecanoyl-lipoteichoic acid synthesis (n=24), linked, N-acetylglucosamine substituted, EC 2.7.8.-
   Anteisoheptadecanoyllipoteichoic acid (n=24), linked, unsubstituted + 24 UDP-N-acetyl-alpha-D-glucosamine(2-) <-> Anteisoheptadecanoyllipoteichoic acid (n=24), linked, N-acetyl-D-glucosamine + 24 H+ + 24 UDP  (cytosol)
   Genes: g.203.peg.840

40. myristoyl-lipoteichoic acid synthesis (n=24), linked, N-acetylglucosamine substituted, EC 2.7.8.-
   Myristoyllipoteichoic acid (n=24), linked, unsubstituted + 24 UDP-N-acetyl-alpha-D-glucosamine(2-) <-> 24 H+ + Myristoyllipoteichoic acid (n=24), linked, N-acetyl-D-glucosamine + 24 UDP  (cytosol)
   Genes: g.203.peg.840

41. palmitoyl-lipoteichoic acid synthesis (n=24), linked, N-acetylglucosamine substituted, EC 2.7.8.-
   Palmitoyllipoteichoic acid (n=24), linked, unsubstituted + 24 UDP-N-acetyl-alpha-D-glucosamine(2-) <-> 24 H+ + Palmitoyllipoteichoic acid (n=24), linked, N-acetyl-D-glucosamine + 24 UDP  (cytosol)
   Genes: g.203.peg.840

42. anteisopentadecanoyl-lipoteichoic acid synthesis (n=24), linked, N-acetylglucosamine substituted, EC 2.7.8.-
   Anteisopentadecanoyllipoteichoic acid (n=24), linked, unsubstituted + 24 UDP-N-acetyl-alpha-D-glucosamine(2-) <-> Anteisopentadecanoyllipoteichoic acid (n=24), linked, N-acetyl-D-glucosamine + 24 H+ + 24 UDP  (cytosol)
   Genes: g.203.peg.840

43. isotetradecanoyl-lipoteichoic acid synthesis (n=24), linked, N-acetylglucosamine substituted, EC 2.7.8.-
   Isotetradecanoyllipoteichoic acid (n=24), linked, unsubstituted + 24 UDP-N-acetyl-alpha-D-glucosamine(2-) <-> 24 H+ + Isotetradecanoyllipoteichoic acid (n=24), linked, N-acetyl-D-glucosamine + 24 UDP  (cytosol)
   Genes: g.203.peg.840

44. isopentadecanoyl-lipoteichoic acid synthesis (n=24), linked, N-acetylglucosamine substituted, EC 2.7.8.-
   Isopentadecanoyllipoteichoic acid (n=24), linked, unsubstituted + 24 UDP-N-acetyl-alpha-D-glucosamine(2-) <-> 24 H+ + Isopentadecanoyllipoteichoic acid (n=24), linked, N-acetyl-D-glucosamine + 24 UDP  (cytosol)
   Genes: g.203.peg.840

45. isohexadecanoyl-lipoteichoic acid synthesis (n=24), linked, N-acetylglucosamine substituted, EC 2.7.8.-
   Isohexadecanoyllipoteichoic acid (n=24), linked, unsubstituted + 24 UDP-N-acetyl-alpha-D-glucosamine(2-) <-> 24 H+ + Isohexadecanoyllipoteichoic acid (n=24), linked, N-acetyl-D-glucosamine + 24 UDP  (cytosol)
   Genes: g.203.peg.840

46. UDP-N-acetylenolpyruvoylglucosamine reductase, EC 1.1.1.158
   H+ + NADPH + UDP-N-acetyl-3-O-(1-carboxyvinyl)-D-glucosamine -> NADP+ + UDP-N-acetylmuramate  (cytosol)
   Genes: g.203.peg.2321

47. UDP-N-acetylmuramoyl-L-alanine synthetase, EC 6.3.2.8
   L-alanine + ATP + UDP-N-acetylmuramate -> ADP + H+ + phosphate + UDP-N-acetylmuramoyl-L-alanine  (cytosol)
   Genes: g.203.peg.1658

48. UDP-N-acetylmuramoyl-L-alanyl-D-glutamate synthetase, EC 6.3.2.9
   ATP + D-Glutamate + UDP-N-acetylmuramoyl-L-alanine -> ADP + H+ + phosphate + UDP-N-acetylmuramoyl-L-alanyl-D-glutamate  (cytosol)
   Genes: g.203.peg.1645

49. UDP-N-acetylmuramoyl-L-alanyl-D-glutamyl-meso-2,6-diaminopimelate synthetase, EC 6.3.2.13
   meso-2,6-Diaminoheptanedioate + ATP + UDP-N-acetylmuramoyl-L-alanyl-D-glutamate -> ADP + H+ + phosphate + UDP-N-acetylmuramoyl-L-alanyl-D-gamma-glutamyl-meso-2,6-diaminopimelate  (cytosol)
   Genes: g.203.peg.1877

50. UDP-N-acetylmuramoyl-L-alanyl-D-glutamyl-meso-2,6-diaminopimeloyl-D-alanyl-D-alanine synthetase, EC 6.3.2.15
   D-Alanyl-D-alanine + ATP + UDP-N-acetylmuramoyl-L-alanyl-D-gamma-glutamyl-meso-2,6-diaminopimelate -> ADP + H+ + phosphate + UDP-N-acetylmuramoyl-L-alanyl-D-glutamyl-meso-2,6-diaminopimeloyl-D-alanyl-D-alanine  (cytosol)

51. Undecaprenyl diphosphate synthase, EC 2.5.1.31
   Farnesyl diphosphate + 8 Isopentenyl diphosphate -> 8 Diphosphate + Undecaprenyl diphosphate  (cytosol)
   Genes: g.203.peg.323 or g.203.peg.739